One subsystem of AGORA2 Streptococcus gallolyticus subsp gallolyticus ATCC 43143, a genome-scale metabolic model of Streptococcus gallolyticus subsp gallolyticus ATCC 43143, version 2.01: 59 reactions and 24 genes.

reaction | equation | compartment | EC | gene rule | PMID
R07384 | CMP + 2 proton + Plasmenylethanolamine <-> 1-Alkenyl-2-acylglycerol + CDP-ethanolamine(1-) | cytosol | - | g.3836.peg.1025 | -
CDP-glycerol polyglycerophosphate glycerophosphotransferase | N-Acetyl-beta-D-mannosaminyl-1,4-N-acetyl-D- glucosaminyldiphosphoundecaprenol + 45 CDPglycerol <-> 45 CMP + 45 proton + Prenol-45n teichoic acid | cytosol | - | - | -
D-alanine-polyphosphoribitol ligase | 45 D-alanine + 45 ATP + Prenol-45n teichoic acid -> 45 AMP + 45 Water + 45 Diphosphate + Prenol-45n teichoic acid-alanine substituted | cytosol | - | g.3836.peg.1842 and g.3836.peg.1604 and g.3836.peg.1740 and g.3836.peg.1523 | -
Teichoic acid D-alanine substituted export | Peptidoglycan polymer (n-1 subunits) + Prenol-45n teichoic acid-alanine substituted <-> glycerol teichoic acid (n=45), linked, D-ala substituted + Undecaprenyl phosphate | cytosol | - | - | -
UDP-N-acetylglucosamine:undecaprenylphosphate N-acetylglucosamine -1-phosphate transferase | UDP-N-acetyl-alpha-D-glucosamine(2-) + Undecaprenyl phosphate -> UMP + Undecaprenyl diphospho N-acetyl-glucosamine | cytosol | 2.7.8.33 | g.3836.peg.1717 | -
Minor teichoic acid synthesis (n=30) | Water + 30 UDP-N-acetyl-D-galactosamine(2-) + 30 UDPglucose <-> minor teichoic acid (acetylgalactosamine glucose phosphate, n=30) + 30 UDP + 30 UMP | cytosol | - | - | -
phospho-N-acetylmuramoyl-pentapeptide-transferase (gamma-glutamate) | UDP-N-acetylmuramoyl-L-alanyl-gamma-D-glutamyl-L-lysyl-D-alanyl-D-alanine + Undecaprenyl phosphate -> Undecaprenyl-diphospho-N-acetylmuramoyl-L-alanyl-gamma-D-glutamyl-L-lysyl-D-alanyl-D-alanine + UMP | cytosol | 2.7.8.13 | g.3836.peg.1025 | -
UDP-N-acetylglucosamine-N-acetylmuramyl-(pentapeptide)pyrophosphoryl-undecaprenol N-acetylglucosamine transferase | Undecaprenyl-diphospho-N-acetylmuramoyl-L-alanyl-gamma-D-glutamyl-L-lysyl-D-alanyl-D-alanine + UDP-N-acetyl-alpha-D-glucosamine(2-) -> proton + Undecaprenyl-diphospho-N-acetylmuramoyl-(N-acetylglucosamine)-L-alanyl-gamma-D-glutamyl-L-lysyl-D-alanyl-D-alanine + UDP | cytosol | 2.4.1.227 | g.3836.peg.1451 | -
glutamine synthetase (uaaGgla) | ATP + Ammonium + Undecaprenyl-diphospho-N-acetylmuramoyl-(N-acetylglucosamine)-L-alanyl-gamma-D-glutamyl-L-lysyl-D-alanyl-D-alanine -> ADP + proton + hydrogenphosphate + Undecaprenyl-diphospho-N-acetylmuramoyl-(N-acetylglucosamine)-L-alanyl-D-isoglutaminyl-L-lysyl-D-alanyl-D-alanine | cytosol | 6.3.1.2 | g.3836.peg.1340 | -
phospho-N-acetylmuramoyl-pentapeptide-transferase (meso-2,6-diaminopimelate) | Undecaprenyl phosphate + UDP-N-acetylmuramoyl-L-alanyl-D-glutamyl-meso-2,6-diaminopimeloyl-D-alanyl-D-alanine -> Undecaprenyl-diphospho-N-acetylmuramoyl-L-alanyl-D-glutamyl-meso-2,6-diaminopimeloyl-D-alanyl-D-alanine + UMP | cytosol | 2.7.8.13 | g.3836.peg.1025 | -
UDP-N-acetylglucosamine-N-acetylmuramyl-(pentapeptide)pyrophosphoryl-undecaprenol N-acetylglucosamine transferase | UDP-N-acetyl-alpha-D-glucosamine(2-) + Undecaprenyl-diphospho-N-acetylmuramoyl-L-alanyl-D-glutamyl-meso-2,6-diaminopimeloyl-D-alanyl-D-alanine -> proton + Undecaprenyl-diphospho-N-acetylmuramoyl-(N-acetylglucosamine)-L-ala-D-glu-meso-2,6-diaminopimeloyl-D-ala-D-ala + UDP | cytosol | 2.4.1.227 | g.3836.peg.1451 | -
glutamine synthetase (uaagmda) | ATP + Ammonium + Undecaprenyl-diphospho-N-acetylmuramoyl-(N-acetylglucosamine)-L-ala-D-glu-meso-2,6-diaminopimeloyl-D-ala-D-ala -> ADP + proton + hydrogenphosphate + Undecaprenyl-diphospho-N-acetylmuramoyl-(N-acetylglucosamine)-L-alanyl-D-glutaminyl-meso-2,6-diaminopimeloyl-D-alanyl-D-alanine | cytosol | 6.3.1.2 | g.3836.peg.1340 | -
Peptidoglycan subunit synthesis | Peptidoglycan polymer (n-1 subunits) + proton + Undecaprenyl-diphospho-N-acetylmuramoyl-(N-acetylglucosamine)-L-ala-D-glu-meso-2,6-diaminopimeloyl-D-ala-D-ala -> Peptidoglycan polymer (n subunits) + Carbon dioxide + Undecaprenyl diphosphate | cytosol | - | g.3836.peg.1534 or g.3836.peg.905 or g.3836.peg.2182 or g.3836.peg.1774 | -
undecaprenyl-diphosphatase | Water + Undecaprenyl diphosphate -> proton + hydrogenphosphate + Undecaprenyl phosphate | cytosol | 3.6.1.27 | g.3836.peg.1439 | -
Teichoic acid glucose substituted export | Peptidoglycan polymer (n-1 subunits) + Prenol-45n teichoic acid-glucose substituted <-> glycerol teichoic acid (n=45), linked, glucose substituted + Undecaprenyl phosphate | cytosol | - | - | -
Teichoic acid unsubstituted export | Peptidoglycan polymer (n-1 subunits) + Prenol-45n teichoic acid <-> glycerol teichoic acid (n=45), linked, unsubstituted + Undecaprenyl phosphate | cytosol | - | - | -
Polyglycerol-phosphate alpha-glucosyltransferase | Prenol-45n teichoic acid + 45 UDPglucose <-> 45 proton + Prenol-45n teichoic acid-glucose substituted + 45 UDP | cytosol | - | - | -
Ethanolamine ammonia-lyase | Ethanolamine -> Acetaldehyde + Ammonium | cytosol | 4.3.1.7 | g.3836.peg.1738 | -
glucosamine-1-phosphate N-acetyltransferase | Acetyl-CoA + D-Glucosamine 1-phosphate -> N-Acetyl-D-glucosamine 1-phosphate + Coenzyme A + proton | cytosol | 2.3.1.157 | 981539.3.1715_5_4.peg | -
glutamine synthetase (uaaAgld) | ATP + Ammonium + Undecaprenyl-diphospho-N-acetylmuramoyl-(N-acetylglucosamine)-L-alanyl-D-glutamyl-L-lysyl-D-alanyl-D-alanine -> ADP + proton + hydrogenphosphate + Undecaprenyl-diphospho-N-acetylmuramoyl-(N-acetylglucosamine)-L-alanyl-D-glutaminyl-L-lysyl-D-alanyl-D-alanine | cytosol | 6.3.1.2 | g.3836.peg.1340 | -
Hexadecanoyl(palmitoyl)-glycerol-3-phosphate O-acyltransferase | Glycerol 3-phosphate + fa6coa,Iso-C16:0 CoA Isohexadecanoyl-CoA <-> 1-hexadecanoyl-sn-glycerol 3-phosphate + Coenzyme A | cytosol | - | g.3836.peg.2092 and g.3836.peg.1597 | -
isoheptadecanoyl-UDP-glucosyltransferase (monoglucosyl) | 1,2-Diisoheptadecanoyl-sn-glycerol + UDPglucose <-> proton + Monoglucosyl-1,2 diisoheptadecanoylglycerol + UDP | cytosol | - | - | -
isoheptadecanoyl-UDP-glucosyltransferase (diglucosyl) | Monoglucosyl-1,2 diisoheptadecanoylglycerol + UDPglucose <-> Diglucosyl-1,2 diisoheptadecanoylglycerol + proton + UDP | cytosol | - | - | -
isoheptadecanoyl-lipoteichoic acid synthesis (n=24), linked, unsubstituted | 24 CDPglycerol + Diglucosyl-1,2 diisoheptadecanoylglycerol <-> 24 CMP + 24 proton + Isoheptadecanoyllipoteichoic acid (n=24), linked, unsubstituted | cytosol | 2.7.8.12 | - | -
Isoheptadecanoyl-lipoteichoic acid synthesis n=24 linked glucose substituted | Isoheptadecanoyllipoteichoic acid (n=24), linked, unsubstituted + 24 UDPglucose <-> 24 proton + Isoheptadecanoyllipoteichoic acid (n=24), linked, glucose substituted + 24 UDP | cytosol | - | - | -
Isoheptadecanoyl-lipoteichoic acid synthesis n=24 unlinked D-alanine substituted | 24 D-alanine + 24 ATP + Isoheptadecanoyllipoteichoic acid (n=24), linked, unsubstituted -> 24 AMP + 24 Water + Isoheptadecanoyllipoteichoic acid (n=24), linked, D-alanine substituted + 24 Diphosphate | cytosol | - | g.3836.peg.1740 | -
isoheptadecanoyl-lipoteichoic acid synthesis (n=24), linked, N-acetylglucosamine substituted | Isoheptadecanoyllipoteichoic acid (n=24), linked, unsubstituted + 24 UDP-N-acetyl-alpha-D-glucosamine(2-) <-> 24 proton + Isoheptadecanoyllipoteichoic acid (n=24), linked, N-acetyl-D-glucosamine + 24 UDP | cytosol | 2.7.8.- | g.3836.peg.1717 | -
phosphoglucosamine mutase | D-Glucosamine 1-phosphate <-> D-Glucosamine 6-phosphate | cytosol | 5.4.2.10 | 981539.3.1451_3.peg | -
Stearoyl-glycerol-3-phosphate O-acyltransferase | Glycerol 3-phosphate + Stearoyl-CoA (n-C18:0CoA) -> 1-octadecanoyl-sn-glycerol 3-phosphate + Coenzyme A | cytosol | - | g.3836.peg.1597 and g.3836.peg.2092 | -
Stearoyl-UDP-glucosyltransferase monoglucosyl | 1,2-Diacyl-sn-glycerol (dioctadecanoyl, n-C18:0) + UDPglucose -> proton + Monoglucosyl-1,2 distearoylglycerol + UDP | cytosol | - | - | -
Stearoyl-UDP-glucosyltransferase diglucosyl | Monoglucosyl-1,2 distearoylglycerol + UDPglucose -> Diglucosyl-1,2 distearoylglycerol + proton + UDP | cytosol | - | - | -
stearoyl-lipoteichoic acid synthesis (n=24), linked, unsubstituted | 24 CDPglycerol + Diglucosyl-1,2 distearoylglycerol <-> 24 CMP + 24 proton + Stearoyllipoteichoic acid (n=24), linked, unsubstituted | cytosol | 2.7.8.12 | - | -
Stearoyl-lipoteichoic acsd synthesis n=24 linked glucose substituted | Stearoyllipoteichoic acid (n=24), linked, unsubstituted + 24 UDPglucose <-> 24 proton + Stearoyllipoteichoic acid (n=24), linked, glucose substituted + 24 UDP | cytosol | - | - | -
Stearoyl-lipoteichoic acid synthesis n=24 unlinked D-alanine substituted | 24 D-alanine + 24 ATP + Stearoyllipoteichoic acid (n=24), linked, unsubstituted -> 24 AMP + 24 Water + 24 Diphosphate + Stearoyllipoteichoic acid (n=24), linked, D-alanine substituted | cytosol | - | g.3836.peg.1740 | -
stearoyl-lipoteichoic acid synthesis (n=24), linked, N-acetylglucosamine substituted | Stearoyllipoteichoic acid (n=24), linked, unsubstituted + 24 UDP-N-acetyl-alpha-D-glucosamine(2-) <-> 24 proton + Stearoyllipoteichoic acid (n=24), linked, N-acetyl-D-glucosamine + 24 UDP | cytosol | 2.7.8.- | g.3836.peg.1717 | -
Tetradecanoyl-CoA(myristoyl)-glycerol-3-phosphate O-acyltransferase | Glycerol 3-phosphate + Tetradecanoyl-CoA (n-C14:0CoA) <-> 1-tetradecanoyl-sn-glycerol 3-phosphate + Coenzyme A | cytosol | - | g.3836.peg.2092 and g.3836.peg.1597 | -
DTDP-4-Dehydrorhamnose 3, 5-Epimerase | dTDP-4-dehydro-6-deoxy-alpha-D-glucose(2-) -> dTDP-4-dehydro-6-deoxy-L-mannose(2-) | cytosol | 5.1.3.13 | g.3836.peg.2001 | -
anteisoheptadecanoyl-lipoteichoic acid synthesis (n=24), linked, unsubstituted | 24 CDPglycerol + Diglucosyl-1,2 dianteisoheptadecanoylglycerol <-> Anteisoheptadecanoyllipoteichoic acid (n=24), linked, unsubstituted + 24 CMP + 24 proton | cytosol | 2.7.8.12 | - | -
Anteisoheptadecanoyl-lipoteichoic acid synthesis n=24 linked glucose substituted | Anteisoheptadecanoyllipoteichoic acid (n=24), linked, unsubstituted + 24 UDPglucose <-> Anteisoheptadecanoyllipoteichoic acid (n=24), linked, glucose substituted + 24 proton + 24 UDP | cytosol | - | - | -
Anteisoheptadecanoyl-lipoteichoic acid synthesis n=24 unlinked D-alanine substituted | Anteisoheptadecanoyllipoteichoic acid (n=24), linked, unsubstituted + 24 D-alanine + 24 ATP -> Anteisoheptadecanoyllipoteichoic acid (n=24), linked, D-alanine substituted + 24 AMP + 24 Water + 24 Diphosphate | cytosol | - | g.3836.peg.1740 | -
anteisoheptadecanoyl-lipoteichoic acid synthesis (n=24), linked, N-acetylglucosamine substituted | Anteisoheptadecanoyllipoteichoic acid (n=24), linked, unsubstituted + 24 UDP-N-acetyl-alpha-D-glucosamine(2-) <-> Anteisoheptadecanoyllipoteichoic acid (n=24), linked, N-acetyl-D-glucosamine + 24 proton + 24 UDP | cytosol | 2.7.8.- | g.3836.peg.1717 | -
Myristoyl-lipoteichoic acid synthesis n=24 unlinked D-alanine substituted | 24 D-alanine + 24 ATP + Myristoyllipoteichoic acid (n=24), linked, unsubstituted -> 24 AMP + 24 Water + Myristoyllipoteichoic acid (n=24), linked, D-alanine substituted + 24 Diphosphate | cytosol | - | g.3836.peg.1740 | -
Palmitoyl-lipoteichoic acid synthesis n=24 unlinked D-alanine substituted | 24 D-alanine + 24 ATP + Palmitoyllipoteichoic acid (n=24), linked, unsubstituted -> 24 AMP + 24 Water + Palmitoyllipoteichoic acid (n=24), linked, D-alanine substituted + 24 Diphosphate | cytosol | - | g.3836.peg.1740 | -
Anteisopentadecanoyl-lipoteichoic acid synthesis n=24 unlinked D-alanine substituted | Anteisopentadecanoyllipoteichoic acid (n=24), linked, unsubstituted + 24 D-alanine + 24 ATP -> Anteisopentadecanoyllipoteichoic acid (n=24), linked, D-alanine substituted + 24 AMP + 24 Water + 24 Diphosphate | cytosol | - | g.3836.peg.1740 | -
Isotetradecanoyl-lipoteichoic acid synthesis n=24 unlinked D-alanine substituted | 24 D-alanine + 24 ATP + Isotetradecanoyllipoteichoic acid (n=24), linked, unsubstituted -> 24 AMP + 24 Water + Isotetradecanoyllipoteichoic acid (n=24), linked, D-alanine substituted + 24 Diphosphate | cytosol | - | g.3836.peg.1740 | -
Isopentadecanoyl-lipoteichoic acid synthesis n=24 unlinked D-alanine substituted | 24 D-alanine + 24 ATP + Isopentadecanoyllipoteichoic acid (n=24), linked, unsubstituted -> 24 AMP + 24 Water + Isopentadecanoyllipoteichoic acid (n=24), linked, D-alanine substituted + 24 Diphosphate | cytosol | - | g.3836.peg.1740 | -
Isohexadecanoyl-lipoteichoic acid synthesis n=24 unlinked D-alanine substituted | 24 D-alanine + 24 ATP + Isohexadecanoyllipoteichoic acid (n=24), linked, unsubstituted -> 24 AMP + 24 Water + Isohexadecanoyllipoteichoic acid (n=24), linked, D-alanine substituted + 24 Diphosphate | cytosol | - | g.3836.peg.1740 | -
myristoyl-lipoteichoic acid synthesis (n=24), linked, N-acetylglucosamine substituted | Myristoyllipoteichoic acid (n=24), linked, unsubstituted + 24 UDP-N-acetyl-alpha-D-glucosamine(2-) <-> 24 proton + Myristoyllipoteichoic acid (n=24), linked, N-acetyl-D-glucosamine + 24 UDP | cytosol | 2.7.8.- | g.3836.peg.1717 | -
palmitoyl-lipoteichoic acid synthesis (n=24), linked, N-acetylglucosamine substituted | Palmitoyllipoteichoic acid (n=24), linked, unsubstituted + 24 UDP-N-acetyl-alpha-D-glucosamine(2-) <-> 24 proton + Palmitoyllipoteichoic acid (n=24), linked, N-acetyl-D-glucosamine + 24 UDP | cytosol | 2.7.8.- | g.3836.peg.1717 | -
anteisopentadecanoyl-lipoteichoic acid synthesis (n=24), linked, N-acetylglucosamine substituted | Anteisopentadecanoyllipoteichoic acid (n=24), linked, unsubstituted + 24 UDP-N-acetyl-alpha-D-glucosamine(2-) <-> Anteisopentadecanoyllipoteichoic acid (n=24), linked, N-acetyl-D-glucosamine + 24 proton + 24 UDP | cytosol | 2.7.8.- | g.3836.peg.1717 | -
isotetradecanoyl-lipoteichoic acid synthesis (n=24), linked, N-acetylglucosamine substituted | Isotetradecanoyllipoteichoic acid (n=24), linked, unsubstituted + 24 UDP-N-acetyl-alpha-D-glucosamine(2-) <-> 24 proton + Isotetradecanoyllipoteichoic acid (n=24), linked, N-acetyl-D-glucosamine + 24 UDP | cytosol | 2.7.8.- | g.3836.peg.1717 | -
isopentadecanoyl-lipoteichoic acid synthesis (n=24), linked, N-acetylglucosamine substituted | Isopentadecanoyllipoteichoic acid (n=24), linked, unsubstituted + 24 UDP-N-acetyl-alpha-D-glucosamine(2-) <-> 24 proton + Isopentadecanoyllipoteichoic acid (n=24), linked, N-acetyl-D-glucosamine + 24 UDP | cytosol | 2.7.8.- | g.3836.peg.1717 | -
isohexadecanoyl-lipoteichoic acid synthesis (n=24), linked, N-acetylglucosamine substituted | Isohexadecanoyllipoteichoic acid (n=24), linked, unsubstituted + 24 UDP-N-acetyl-alpha-D-glucosamine(2-) <-> 24 proton + Isohexadecanoyllipoteichoic acid (n=24), linked, N-acetyl-D-glucosamine + 24 UDP | cytosol | 2.7.8.- | g.3836.peg.1717 | -
UDP-N-acetylenolpyruvoylglucosamine reductase | proton + Nicotinamide adenine dinucleotide phosphate - reduced + UDP-N-acetyl-3-O-(1-carboxyvinyl)-D-glucosamine -> Nicotinamide adenine dinucleotide phosphate + UDP-N-acetylmuramate | cytosol | 1.1.1.158 | g.3836.peg.216 | -
UDP-N-acetylmuramoyl-L-alanine synthetase | L-alanine + ATP + UDP-N-acetylmuramate -> ADP + proton + hydrogenphosphate + UDP-N-acetylmuramoyl-L-alanine | cytosol | 6.3.2.8 | g.3836.peg.737 | -
UDP-N-acetylmuramoyl-L-alanyl-D-glutamate synthetase | ATP + D-Glutamate + UDP-N-acetylmuramoyl-L-alanine -> ADP + proton + hydrogenphosphate + UDP-N-acetylmuramoyl-L-alanyl-D-glutamate | cytosol | 6.3.2.9 | g.3836.peg.1073 | -
UDP-N-acetylmuramoyl-L-alanyl-D-glutamyl-meso-2,6-diaminopimelate synthetase | meso-2,6-Diaminoheptanedioate + ATP + UDP-N-acetylmuramoyl-L-alanyl-D-glutamate -> ADP + proton + hydrogenphosphate + UDP-N-acetylmuramoyl-L-alanyl-D-gamma-glutamyl-meso-2,6-diaminopimelate | cytosol | 6.3.2.13 | - | -
UDP-N-acetylmuramoyl-L-alanyl-D-glutamyl-meso-2,6-diaminopimeloyl-D-alanyl-D-alanine synthetase | D-Alanyl-D-alanine + ATP + UDP-N-acetylmuramoyl-L-alanyl-D-gamma-glutamyl-meso-2,6-diaminopimelate -> ADP + proton + hydrogenphosphate + UDP-N-acetylmuramoyl-L-alanyl-D-glutamyl-meso-2,6-diaminopimeloyl-D-alanyl-D-alanine | cytosol | 6.3.2.15 | g.3836.peg.1450 | -
Undecaprenyl diphosphate synthase | Farnesyl diphosphate + 8 Isopentenyl diphosphate -> 8 Diphosphate + Undecaprenyl diphosphate | cytosol | 2.5.1.31 | g.3836.peg.1965 | -

Genes: g.3836.peg.1717, g.3836.peg.1842, g.3836.peg.1604, g.3836.peg.1740, g.3836.peg.1523, g.3836.peg.1025, g.3836.peg.1738, 981539.3.1715_5_4.peg, g.3836.peg.1340, g.3836.peg.2092, g.3836.peg.1597, g.3836.peg.1534, g.3836.peg.905, g.3836.peg.2182, g.3836.peg.1774, 981539.3.1451_3.peg, g.3836.peg.2001, g.3836.peg.1451, g.3836.peg.1073, g.3836.peg.737, g.3836.peg.216, g.3836.peg.1439, g.3836.peg.1965, g.3836.peg.1450

Subsystem: Cell wall biosynthesis